# Nucleotide metabolism - Enterobacter hormaechei subsp. hormaechei
KEGG pathway eclz01232
Organism: Enterobacter hormaechei subsp. hormaechei (Prokaryotes > Bacteria > Enterobacteria > Enterobacter)
The steps and any description are KEGG's general ones. This genome's genes are matched to them by orthology.
Class: Pathway map

Deoxyribonucleotide biosynthesis, ADP/GDP/CDP/UDP => dATP/dGTP/dCTP/dUTP (module M00053, complete in this genome):
1) ADP => dADP. dADP + Thioredoxin disulfide + H2O <=> Thioredoxin + ADP (R02017, EC 1.17.4.1). Catalysed by ribonucleoside-diphosphate reductase alpha chain: LI64_14605, LI64_16285; ribonucleoside-diphosphate reductase beta chain: LI64_14610, LI64_16290.
2) dADP <=> dATP. ATP + dADP <=> ADP + dATP (R01137, EC 2.7.4.6). Catalysed by nucleoside-diphosphate kinase: LI64_15665.
3) New starting compound: GDP => dGDP. dGDP + Thioredoxin disulfide + H2O <=> GDP + Thioredoxin (R02019, EC 1.17.4.1). Catalysed by ribonucleoside-diphosphate reductase alpha chain: LI64_14605, LI64_16285; ribonucleoside-diphosphate reductase beta chain: LI64_14610, LI64_16290.
4) dGDP <=> dGTP. ATP + dGDP <=> ADP + dGTP (R01857, EC 2.7.4.6). Catalysed by nucleoside-diphosphate kinase: LI64_15665.
5) New starting compound: CDP => dCDP. dCDP + Thioredoxin disulfide + H2O <=> Thioredoxin + CDP (R02024, EC 1.17.4.1). Catalysed by ribonucleoside-diphosphate reductase alpha chain: LI64_14605, LI64_16285; ribonucleoside-diphosphate reductase beta chain: LI64_14610, LI64_16290.
6) dCDP <=> dCTP. ATP + dCDP <=> ADP + dCTP (R02326, EC 2.7.4.6). Catalysed by nucleoside-diphosphate kinase: LI64_15665.
7) New starting compound: UDP <=> dUDP. dUDP + Thioredoxin disulfide + H2O <=> Thioredoxin + UDP (R02018, EC 1.17.4.1). Catalysed by ribonucleoside-diphosphate reductase alpha chain: LI64_14605, LI64_16285; ribonucleoside-diphosphate reductase beta chain: LI64_14610, LI64_16290.
8) dUDP <=> dUTP. ATP + dUDP <=> ADP + dUTP (R02331, EC 2.7.4.6). Catalysed by nucleoside-diphosphate kinase: LI64_15665.

Pyrimidine deoxyribonucleotide biosynthesis, UDP => dTTP (module M00938, complete in this genome):
1) UDP <=> dUDP. Reaction R02018 (LI64_14605, LI64_16285, LI64_14610, LI64_16290), as in step 7 of module M00053.
2) dUDP <=> dUTP. Reaction R02331 (LI64_15665), as in step 8 of module M00053.
3) dUTP => dUMP. dUTP + H2O <=> dUMP + Diphosphate (R02100, EC 3.6.1.23). Catalysed by dUTP diphosphatase: LI64_00710.
4) dUMP => dTMP. dUMP + 5,10-Methylenetetrahydrofolate <=> Dihydrofolate + dTMP (R02101, EC 2.1.1.45). Catalysed by thymidylate synthase: LI64_17045.
5) dTMP => dTDP. ATP + dTMP <=> ADP + dTDP (R02094, EC 2.7.4.9). Catalysed by dTMP kinase: LI64_08625.
6) dTDP <=> dTTP. ATP + dTDP <=> ADP + dTTP (R02093, EC 2.7.4.6). Catalysed by nucleoside-diphosphate kinase: LI64_15665.

Guanine ribonucleotide biosynthesis, IMP => GDP,GTP (module M00050, complete in this genome):
1) IMP => Xanthosine 5'-phosphate. IMP + NAD+ + H2O <=> Xanthosine 5'-phosphate + NADH + H+ (R01130, EC 1.1.1.205). Catalysed by IMP dehydrogenase: LI64_15575.
2) Xanthosine 5'-phosphate => GMP. ATP + Xanthosine 5'-phosphate + Ammonia <=> AMP + Diphosphate + GMP (R01230, EC 6.3.5.2). Catalysed by GMP synthase (glutamine-hydrolysing): guaA (LI64_15570). Alternatively: ATP + Xanthosine 5'-phosphate + L-Glutamine + H2O <=> AMP + Diphosphate + GMP + L-Glutamate (R01231, EC 6.3.5.2). Catalysed by GMP synthase (glutamine-hydrolysing): guaA.
3) GMP <=> GDP. ATP + GMP <=> ADP + GDP (R00332, EC 2.7.4.8). Catalysed by guanylate kinase: gmk (LI64_00640).
4) GDP <=> GTP. ATP + GDP <=> ADP + GTP (R00330, EC 2.7.4.6). Catalysed by nucleoside-diphosphate kinase: LI64_15665.

Pyrimidine ribonucleotide biosynthesis, UMP => UDP/UTP,CDP/CTP (module M00052, complete in this genome):
1) UMP <=> UDP. ATP + UMP <=> ADP + UDP (R00158, EC 2.7.4.22). Catalysed by uridylate kinase: LI64_04255.
2) UDP <=> UTP. ATP + UDP <=> ADP + UTP (R00156, EC 2.7.4.6). Catalysed by nucleoside-diphosphate kinase: LI64_15665.
3) UTP => CTP. ATP + UTP + Ammonia <=> ADP + Orthophosphate + CTP (R00571, EC 6.3.4.2). Catalysed by CTP synthase: pyrG (LI64_16850). Alternatively: ATP + UTP + L-Glutamine + H2O <=> ADP + Orthophosphate + CTP + L-Glutamate (R00573, EC 6.3.4.2). Catalysed by CTP synthase: pyrG.
4) CTP <=> CDP. ATP + CDP <=> ADP + CTP (R00570, EC 2.7.4.6). Catalysed by nucleoside-diphosphate kinase: LI64_15665.

Adenine ribonucleotide biosynthesis, IMP => ADP,ATP (module M00049, complete in this genome):
1) IMP => N6-(1,2-Dicarboxyethyl)-AMP. GTP + IMP + L-Aspartate <=> GDP + Orthophosphate + N6-(1,2-Dicarboxyethyl)-AMP (R01135, EC 6.3.4.4). Catalysed by adenylosuccinate synthase: LI64_02265.
2) N6-(1,2-Dicarboxyethyl)-AMP => AMP. N6-(1,2-Dicarboxyethyl)-AMP <=> Fumarate + AMP (R01083, EC 4.3.2.2). Catalysed by adenylosuccinate lyase: LI64_08795.
3) AMP <=> ADP. ATP + AMP <=> 2 ADP (R00127, EC 2.7.4.3). Catalysed by adenylate kinase: adk (LI64_05350).
4) ADP <=> ATP. ATP + NDP <=> ADP + Nucleoside triphosphate (R00331, EC 2.7.4.6). Catalysed by nucleoside-diphosphate kinase: LI64_15665.

Adenine ribonucleotide degradation, AMP => Urate (module M00958, partly present):
1) AMP => IMP. Reaction R00181. No gene is listed for this step.
2) IMP => Inosine. IMP + H2O <=> Inosine + Orthophosphate (R01126, EC 3.1.3.5, 3.1.3.-). Catalysed by 5'-nucleotidase: LI64_06570; 5'/3'-nucleotidase: surE (LI64_16735); 5'-nucleotidase / UDP-sugar diphosphatase: ushA (LI64_05375); GMP/IMP 5'-nucleotidase: LI64_20055.
3) From the substrate of step 1: AMP => Adenosine. AMP + H2O <=> Adenosine + Orthophosphate (R00183, EC 3.1.3.5). Catalysed by 5'-nucleotidase: LI64_06570; 5'/3'-nucleotidase: surE; 5'-nucleotidase / UDP-sugar diphosphatase: ushA.
4) Adenosine => Inosine. Adenosine + H2O <=> Inosine + Ammonia (R01560, EC 3.5.4.4). Catalysed by adenosine deaminase: LI64_09770; purine-nucleoside/S-methyl-5'-thioadenosine phosphorylase / adenosine deaminase: LI64_16025.
5) Inosine <=> Hypoxanthine. Inosine + Orthophosphate <=> Hypoxanthine + alpha-D-Ribose 1-phosphate (R01863, EC 2.4.2.1). Catalysed by purine-nucleoside phosphorylase: deoD (LI64_03260); purine-nucleoside/S-methyl-5'-thioadenosine phosphorylase / adenosine deaminase: LI64_16025; purine/pyrimidine-nucleoside phosphorylase: LI64_04825.
6) Hypoxanthine => Xanthine. Reaction R01768 or R01769. No gene is listed for this step.
7) Xanthine => Urate. Reaction R02103 or R02107. No gene is listed for this step.

Guanine ribonucleotide degradation, GMP => Urate (module M00959, partly present):
1) GMP => Guanosine. GMP + H2O <=> Guanosine + Orthophosphate (R01227, EC 3.1.3.5, 3.1.3.-). Catalysed by 5'-nucleotidase: LI64_06570; 5'/3'-nucleotidase: surE; 5'-nucleotidase / UDP-sugar diphosphatase: ushA; GMP/IMP 5'-nucleotidase: LI64_20055.
2) Guanosine <=> Guanine. Guanosine + Orthophosphate <=> Guanine + alpha-D-Ribose 1-phosphate (R02147, EC 2.4.2.1). Catalysed by purine-nucleoside phosphorylase: deoD; purine-nucleoside/S-methyl-5'-thioadenosine phosphorylase / adenosine deaminase: LI64_16025; purine/pyrimidine-nucleoside phosphorylase: LI64_04825.
3) Guanine => Xanthine. Reaction R01676. No gene is listed for this step.
4) Xanthine => Urate. Reaction R02103 or R02107. No gene is listed for this step.

Further reactions:
  AMP => Adenine. AMP + H2O <=> Adenine + D-Ribose 5-phosphate (R00182, EC 3.2.2.4). Catalysed by AMP nucleosidase: LI64_13735; pyrimidine/purine-5'-nucleotide nucleosidase: LI64_16920.
  Adenine <=> AMP. AMP + Diphosphate <=> Adenine + 5-Phospho-alpha-D-ribose 1-diphosphate (R00190, EC 2.4.2.7). Catalysed by adenine phosphoribosyltransferase: LI64_05325.
  Hypoxanthine => IMP. IMP + Diphosphate <=> Hypoxanthine + 5-Phospho-alpha-D-ribose 1-diphosphate (R01132, EC 2.4.2.8). Catalysed by hypoxanthine phosphoribosyltransferase: LI64_04040.
  GMP => IMP. IMP + Ammonia + NADP+ <=> GMP + NADPH + H+ (R01134, EC 1.7.1.7). Catalysed by GMP reductase: LI64_03810.
  dGTP => Deoxyguanosine. dGTP + H2O <=> Deoxyguanosine + Triphosphate (R01856, EC 3.1.5.1). Catalysed by dGTPase: dgt (LI64_04210).
  dGMP => Deoxyguanosine. dGMP + H2O <=> Deoxyguanosine + Orthophosphate (R01968, EC 3.1.3.5, 3.1.3.89). Catalysed by 5'-nucleotidase: LI64_06570; 5'/3'-nucleotidase: surE; 5'-deoxynucleotidase: LI64_14805; 5'-nucleotidase / UDP-sugar diphosphatase: ushA.
  Deoxyguanosine <=> Guanine. Deoxyguanosine + Orthophosphate <=> Guanine + 2-Deoxy-D-ribose 1-phosphate (R01969, EC 2.4.2.1). Catalysed by purine-nucleoside phosphorylase: deoD.
  Guanine => GMP. GMP + Diphosphate <=> Guanine + 5-Phospho-alpha-D-ribose 1-diphosphate (R01229, EC 2.4.2.22, 2.4.2.8). Catalysed by hypoxanthine phosphoribosyltransferase: LI64_04040; xanthine phosphoribosyltransferase: LI64_04560.
  dGMP <=> dGDP. ATP + dGMP <=> ADP + dGDP (R02090, EC 2.7.4.8). Catalysed by guanylate kinase: gmk.
  CMP => Cytosine. CMP + H2O <=> Cytosine + D-Ribose 5-phosphate (R00510, EC 3.2.2.10). Catalysed by pyrimidine/purine-5'-nucleotide nucleosidase: LI64_16920.
  Uracil => UMP. UMP + Diphosphate <=> Uracil + 5-Phospho-alpha-D-ribose 1-diphosphate (R00966, EC 2.4.2.9). Catalysed by uracil phosphoribosyltransferase: upp (LI64_15445).
  UMP => Uridine. UMP + H2O <=> Uridine + Orthophosphate (R00963, EC 3.1.3.5, 3.1.3.-). Catalysed by 5'-nucleotidase: LI64_06570; 5'/3'-nucleotidase: surE; pyrimidine 5'-nucleotidase: LI64_03205; 5'-nucleotidase / UDP-sugar diphosphatase: ushA.
  Uridine => UMP. ATP + Uridine <=> ADP + UMP (R00964, EC 2.7.1.48). Catalysed by uridine kinase: LI64_14025.
  UMP => Uracil. UMP + H2O <=> Uracil + D-Ribose 5-phosphate (R12955, EC 3.2.2.10). Catalysed by pyrimidine/purine-5'-nucleotide nucleosidase: LI64_16920.
  Uridine => UMP. GTP + Uridine <=> GDP + UMP (R00968, EC 2.7.1.48). Catalysed by uridine kinase: LI64_14025.
  Uridine => Uracil. Uridine + H2O <=> Uracil + D-Ribose (R01080, EC 3.2.2.3, 3.2.2.8). Catalysed by pyrimidine-specific ribonucleoside hydrolase: rihA (LI64_06475).
  Uridine <=> Uracil. Uridine + Orthophosphate <=> Uracil + alpha-D-Ribose 1-phosphate (R01876, EC 2.4.2.2, 2.4.2.3). Catalysed by uridine phosphorylase: LI64_01140; purine/pyrimidine-nucleoside phosphorylase: LI64_04825.
  CMP => Cytidine. CMP + H2O <=> Cytidine + Orthophosphate (R00511, EC 3.1.3.5, 3.1.3.-). Catalysed by 5'-nucleotidase: LI64_06570; 5'/3'-nucleotidase: surE; pyrimidine 5'-nucleotidase: LI64_03205; 5'-nucleotidase / UDP-sugar diphosphatase: ushA.
  Cytidine => CMP. ATP + Cytidine <=> ADP + CMP (R00513, EC 2.7.1.48). Catalysed by uridine kinase: LI64_14025.
  CMP <=> CDP. ATP + CMP <=> ADP + CDP (R00512, EC 2.7.4.25). Catalysed by CMP/dCMP kinase: cmk (LI64_07820).
  Cytidine => CMP. GTP + Cytidine <=> GDP + CMP (R00517, EC 2.7.1.48). Catalysed by uridine kinase: LI64_14025.
  Cytidine => Uridine. Cytidine + H2O <=> Uridine + Ammonia (R01878, EC 3.5.4.5). Catalysed by cytidine deaminase: LI64_14325.
  Cytidine => Cytosine. Cytidine + H2O <=> Cytosine + D-Ribose (R02137, EC 3.2.2.8). Catalysed by pyrimidine-specific ribonucleoside hydrolase: rihA.
  Cytidine <=> Cytosine. Cytidine + Orthophosphate <=> Cytosine + alpha-D-Ribose 1-phosphate (R02296, EC 2.4.2.2). Catalysed by purine/pyrimidine-nucleoside phosphorylase: LI64_04825.
  dCTP => dCMP. dCTP + H2O <=> dCMP + Diphosphate (R01668, EC 3.6.1.65). Catalysed by (d)CTP diphosphatase: LI64_09020.
  dUMP => dUDP. ATP + dUMP <=> ADP + dUDP (R02098, EC 2.7.4.9). Catalysed by dTMP kinase: LI64_08625.
  dUMP => Deoxyuridine. dUMP + H2O <=> Deoxyuridine + Orthophosphate (R02102, EC 3.1.3.5, 3.1.3.89, 3.1.3.-). Catalysed by 5'-nucleotidase: LI64_06570; 5'/3'-nucleotidase: surE; 5'-deoxynucleotidase: LI64_14805; pyrimidine 5'-nucleotidase: LI64_03205; 5'-nucleotidase / UDP-sugar diphosphatase: ushA.
  Deoxyuridine => dUMP. ATP + Deoxyuridine <=> ADP + dUMP (R02099, EC 2.7.1.21). Catalysed by thymidine kinase: LI64_12225.
  dCMP => Deoxycytidine. dCMP + H2O <=> Deoxycytidine + Orthophosphate (R01664, EC 3.1.3.5, 3.1.3.89, 3.1.3.-). Catalysed by 5'-nucleotidase: LI64_06570; 5'/3'-nucleotidase: surE; 5'-deoxynucleotidase: LI64_14805; pyrimidine 5'-nucleotidase: LI64_03205; 5'-nucleotidase / UDP-sugar diphosphatase: ushA.
  dCMP <=> dCDP. ATP + dCMP <=> ADP + dCDP (R01665, EC 2.7.4.25). Catalysed by CMP/dCMP kinase: cmk.
  Deoxycytidine => Deoxyuridine. Deoxycytidine + H2O <=> Deoxyuridine + Ammonia (R02485, EC 3.5.4.5). Catalysed by cytidine deaminase: LI64_14325.
  dCTP => dUTP. dCTP + H2O <=> dUTP + Ammonia (R02325, EC 3.5.4.13). Catalysed by dCTP deaminase: LI64_14020.
  dTMP => Thymidine. dTMP + H2O <=> Thymidine + Orthophosphate (R01569, EC 3.1.3.5, 3.1.3.89, 3.1.3.-). Catalysed by 5'-nucleotidase: LI64_06570; 5'/3'-nucleotidase: surE; 5'-deoxynucleotidase: LI64_14805; pyrimidine 5'-nucleotidase: LI64_03205; 5'-nucleotidase / UDP-sugar diphosphatase: ushA.
  Thymidine => dTMP. ATP + Thymidine <=> ADP + dTMP (R01567, EC 2.7.1.21). Catalysed by thymidine kinase: LI64_12225.
  dTMP => Thymine. dTMP + H2O <=> Thymine + 2-Deoxy-D-ribose 1-phosphate (R12956, EC 3.2.2.10). Catalysed by pyrimidine/purine-5'-nucleotide nucleosidase: LI64_16920.
  Thymidine <=> Thymine. Thymidine + Orthophosphate <=> Thymine + 2-Deoxy-D-ribose 1-phosphate (R01570, EC 2.4.2.2, 2.4.2.4). Catalysed by thymidine phosphorylase: LI64_03250; purine/pyrimidine-nucleoside phosphorylase: LI64_04825.
  dTTP => dTMP. dTTP + H2O <=> dTMP + Diphosphate (R11323, EC 3.6.1.9, 3.6.1.-). Catalysed by nucleoside triphosphate diphosphatase: mazG (LI64_16855); nucleoside triphosphate pyrophosphatase: LI64_19390.
  Inosine <=> IMP. ATP + Inosine <=> ADP + IMP (R01131, EC 2.7.1.73). Catalysed by inosine kinase: LI64_05360.
  Adenosine <=> Adenine. Adenosine + Orthophosphate <=> Adenine + alpha-D-Ribose 1-phosphate (R01561, EC 2.4.2.1). Catalysed by purine-nucleoside phosphorylase: deoD; purine-nucleoside/S-methyl-5'-thioadenosine phosphorylase / adenosine deaminase: LI64_16025; purine/pyrimidine-nucleoside phosphorylase: LI64_04825.
  Xanthine => Xanthosine 5'-phosphate. Xanthosine 5'-phosphate + Diphosphate <=> Xanthine + 5-Phospho-alpha-D-ribose 1-diphosphate (R02142, EC 2.4.2.22, 2.4.2.8). Catalysed by hypoxanthine phosphoribosyltransferase: LI64_04040; xanthine phosphoribosyltransferase: LI64_04560.
  Xanthosine 5'-phosphate => Xanthosine. Xanthosine 5'-phosphate + H2O <=> Xanthosine + Orthophosphate (R02719, EC 3.1.3.5). Catalysed by 5'-nucleotidase: LI64_06570; 5'/3'-nucleotidase: surE; 5'-nucleotidase / UDP-sugar diphosphatase: ushA.
  Xanthosine <=> Xanthine. Xanthosine + Orthophosphate <=> Xanthine + alpha-D-Ribose 1-phosphate (R02297, EC 2.4.2.1). Catalysed by purine-nucleoside phosphorylase: deoD; purine/pyrimidine-nucleoside phosphorylase: LI64_04825.
  ATP => AMP. ATP + H2O <=> AMP + Diphosphate (R00087, EC 3.6.1.9). Catalysed by nucleoside triphosphate diphosphatase: mazG.
  ATP => dATP. ATP + Formate <=> dATP + CO2 + H2O (R11634, EC 1.1.98.6). Catalysed by ribonucleoside-triphosphate reductase (formate): LI64_02600.
  GTP => GMP. GTP + H2O <=> GMP + Diphosphate (R00426, EC 3.6.1.9). Catalysed by nucleoside triphosphate diphosphatase: mazG.
  GTP => dGTP. GTP + Formate <=> dGTP + CO2 + H2O (R11633, EC 1.1.98.6). Catalysed by ribonucleoside-triphosphate reductase (formate): LI64_02600.
  UTP => UMP. UTP + H2O <=> UMP + Diphosphate (R00662, EC 3.6.1.9, 3.6.1.-). Catalysed by nucleoside triphosphate diphosphatase: mazG; nucleoside triphosphate pyrophosphatase: LI64_19390; UTP pyrophosphatase: LI64_18695.
  UTP => dUTP. UTP + Formate <=> dUTP + CO2 + H2O (R11635, EC 1.1.98.6). Catalysed by ribonucleoside-triphosphate reductase (formate): LI64_02600.
  CTP => CMP. CTP + H2O <=> CMP + Diphosphate (R00515, EC 3.6.1.65, 3.6.1.9, 3.6.1.-). Catalysed by nucleoside triphosphate diphosphatase: mazG; nucleoside triphosphate pyrophosphatase: LI64_19390; (d)CTP diphosphatase: LI64_09020.
  CTP => dCTP. CTP + Formate <=> dCTP + CO2 + H2O (R11636, EC 1.1.98.6). Catalysed by ribonucleoside-triphosphate reductase (formate): LI64_02600.
  Guanosine <=> GMP. ATP + Guanosine <=> ADP + GMP (R01228, EC 2.7.1.73). Catalysed by inosine kinase: LI64_05360.
  XTP => Xanthosine 5'-phosphate. XTP + H2O <=> Xanthosine 5'-phosphate + Diphosphate (R02720, EC 3.6.1.66). Catalysed by XTP/dITP diphosphohydrolase: LI64_17705.
  dIDP <=> dITP. ATP + dIDP <=> ADP + dITP (R03530, EC 2.7.4.6). Catalysed by nucleoside-diphosphate kinase: LI64_15665.
  dITP => 2'-Deoxyinosine 5'-phosphate. dITP + H2O <=> 2'-Deoxyinosine 5'-phosphate + Diphosphate (R03531, EC 3.6.1.66). Catalysed by XTP/dITP diphosphohydrolase: LI64_17705.
  2'-Deoxyinosine 5'-phosphate => Deoxyinosine. 2'-Deoxyinosine 5'-phosphate + H2O <=> Deoxyinosine + Orthophosphate (R12958, EC 3.1.3.5, 3.1.3.89). Catalysed by 5'-nucleotidase: LI64_06570; 5'/3'-nucleotidase: surE; 5'-deoxynucleotidase: LI64_14805; 5'-nucleotidase / UDP-sugar diphosphatase: ushA.
  Deoxyinosine <=> Hypoxanthine. Deoxyinosine + Orthophosphate <=> Hypoxanthine + 2-Deoxy-D-ribose 1-phosphate (R02748, EC 2.4.2.1). Catalysed by purine-nucleoside phosphorylase: deoD.
  XTP => XDP. XTP + H2O <=> XDP + Orthophosphate (R12589, EC 3.6.1.73). Catalysed by inosine/xanthosine triphosphatase: yjjX (LI64_03320).
  ITP => IDP. ITP + H2O <=> IDP + Orthophosphate (R00719, EC 3.6.1.73). Catalysed by inosine/xanthosine triphosphatase: yjjX.
  IDP <=> ITP. ATP + IDP <=> ADP + ITP (R00722, EC 2.7.4.6). Catalysed by nucleoside-diphosphate kinase: LI64_15665.
  dAMP <=> dADP. ATP + dAMP <=> ADP + dADP (R01547, EC 2.7.4.3). Catalysed by adenylate kinase: adk.
  dAMP => Deoxyadenosine. dAMP + H2O <=> Deoxyadenosine + Orthophosphate (R02088, EC 3.1.3.5, 3.1.3.89). Catalysed by 5'-nucleotidase: LI64_06570; 5'/3'-nucleotidase: surE; 5'-deoxynucleotidase: LI64_14805; 5'-nucleotidase / UDP-sugar diphosphatase: ushA.
  Deoxyadenosine => Deoxyinosine. Deoxyadenosine + H2O <=> Deoxyinosine + Ammonia (R02556, EC 3.5.4.4). Catalysed by adenosine deaminase: LI64_09770.
  Deoxyadenosine <=> Adenine. Deoxyadenosine + Orthophosphate <=> Adenine + 2-Deoxy-D-ribose 1-phosphate (R02557, EC 2.4.2.1). Catalysed by purine-nucleoside phosphorylase: deoD.

Modules complete in this genome:
  Adenine ribonucleotide biosynthesis, IMP => ADP,ATP (M00049)
  Guanine ribonucleotide biosynthesis, IMP => GDP,GTP (M00050)
  Pyrimidine ribonucleotide biosynthesis, UMP => UDP/UTP,CDP/CTP (M00052)
  Deoxyribonucleotide biosynthesis, ADP/GDP/CDP/UDP => dATP/dGTP/dCTP/dUTP (M00053)
  Pyrimidine deoxyribonucleotide biosynthesis, UDP => dTTP (M00938)
